A KEGG organism pathway
Organism: Vibrio sp. J383 (Prokaryotes > Bacteria > other Gammaproteobacteria > Vibrio)
Genes are placed on KEGG's reference pathway by orthology. The organism may not use every step.
Only part of this genome's gene assignments is listed here. (part 4 of 5)

[Further reactions]
* N-(L-Arginino)succinate <=> L-Arginine + Fumarate. N-(L-Arginino)succinate <=> Fumarate + L-Arginine (R01086, EC 4.3.2.1). Catalysed by argininosuccinate lyase / amino-acid N-acetyltransferase: argH.
* Indoleglycerol phosphate <=> Indole. Indoleglycerol phosphate <=> Indole + D-Glyceraldehyde 3-phosphate (R02340, EC 4.2.1.20). Catalysed by tryptophan synthase alpha chain: trpA (M4S28_11630).
* Pantetheine 4'-phosphate <=> Dephospho-CoA. ATP + Pantetheine 4'-phosphate <=> Diphosphate + Dephospho-CoA (R03035, EC 2.7.7.3). Catalysed by pantetheine-phosphate adenylyltransferase: coaD (M4S28_02140).
* Nitrous oxide <=> Nitrogen. Nitrogen + 2 Ferricytochrome c + H2O <=> Nitrous oxide + 2 Ferrocytochrome c + 2 H+ (R02804, EC 1.7.2.4). Catalysed by nitrous-oxide reductase: nosZ (M4S28_01745).
* Acetyl phosphate <=> Acetyl-CoA. Acetyl-CoA + Orthophosphate <=> CoA + Acetyl phosphate (R00230, EC 2.3.1.8). Catalysed by phosphate acetyltransferase: pta (M4S28_20305); phosphate acetyltransferase: pta (M4S28_12420).
* Acetate <=> Acetyl-CoA. ATP + Acetate + CoA <=> AMP + Diphosphate + Acetyl-CoA (R00235, EC 6.2.1.1). Catalysed by acetyl-CoA synthetase: acs (M4S28_00270).
* 5,10-Methylenetetrahydrofolate <=> 5-Methyltetrahydrofolate. 5-Methyltetrahydrofolate + NAD+ <=> 5,10-Methylenetetrahydrofolate + NADH + H+ (R07168, EC 1.5.1.54). Catalysed by methylenetetrahydrofolate reductase (NADH): metF (M4S28_16370).
* 2-Dehydro-3-deoxy-6-phospho-D-gluconate <=> D-Glyceraldehyde 3-phosphate + Pyruvate (R05605, EC 4.1.2.14). Catalysed by 2-dehydro-3-deoxyphosphogluconate aldolase / (4S)-4-hydroxy-2-oxoglutarate aldolase: M4S28_10995, M4S28_18945.
* UDP-N-acetyl-alpha-D-glucosamine <=> UDP-2-acetamido-2,6-dideoxy-beta-L-arabino-hexos-4-ulose. UDP-N-acetyl-alpha-D-glucosamine <=> UDP-2-acetamido-2,6-dideoxy-beta-L-arabino-hexos-4-ulose + H2O (R09697, EC 4.2.1.115). Catalysed by UDP-N-acetylglucosamine 4,6-dehydratase: pseB (M4S28_02295).
* 4-Imidazolone-5-propanoate <=> N-Formimino-L-glutamate. 4-Imidazolone-5-propanoate + H2O <=> N-Formimino-L-glutamate (R02288, EC 3.5.2.7). Catalysed by imidazolonepropionase: hutI (M4S28_11090).
* N-Formimino-L-glutamate <=> L-Glutamate. N-Formimino-L-glutamate + H2O <=> L-Glutamate + Formamide (R02285, EC 3.5.3.8). Catalysed by formiminoglutamase: hutG (M4S28_11095).
* Starch <=> Maltodextrin. Starch + n H2O <=> (n+1) Maltodextrin (R11261, EC 3.2.1.68). Catalysed by isoamylase: glgX (M4S28_19750).
* S-Adenosyl-L-homocysteine <=> S-Ribosyl-L-homocysteine. S-Adenosyl-L-homocysteine + H2O <=> S-Ribosyl-L-homocysteine + Adenine (R00194, EC 3.2.2.9). Catalysed by adenosylhomocysteine nucleosidase: mtnN.
* L-Serine <=> O-Acetyl-L-serine. L-Serine + Acetyl-CoA <=> O-Acetyl-L-serine + CoA (R00586, EC 2.3.1.30). Catalysed by serine O-acetyltransferase: cysE (M4S28_02225).
* dTMP <=> dTDP. ATP + dTMP <=> ADP + dTDP (R02094, EC 2.7.4.9). Catalysed by dTMP kinase: tmk (M4S28_12250).
* dTDP <=> dTTP. ATP + dTDP <=> ADP + dTTP (R02093, EC 2.7.4.6). Catalysed by nucleoside-diphosphate kinase: ndk.
* Ammonia <=> L-Glutamine. ATP + L-Glutamate + Ammonia <=> ADP + Orthophosphate + L-Glutamine (R00253, EC 6.3.1.2). Catalysed by glutamine synthetase: glnA (M4S28_01870).
* Indoleglycerol phosphate <=> L-Tryptophan. L-Serine + Indoleglycerol phosphate <=> L-Tryptophan + D-Glyceraldehyde 3-phosphate + H2O (R02722, EC 4.2.1.20). Catalysed by tryptophan synthase alpha chain: trpA.
* (2R)-3-Sulfolactate <=> 3-Sulfopyruvate. (2R)-3-Sulfolactate + NAD+ <=> 3-Sulfopyruvate + NADH + H+ (R07136, EC 1.1.1.37). Catalysed by malate dehydrogenase: mdh.
* L-Aspartate 4-semialdehyde <=> L-2,4-Diaminobutanoate. L-Glutamate + L-Aspartate 4-semialdehyde <=> 2-Oxoglutarate + L-2,4-Diaminobutanoate (R06977, EC 2.6.1.76). Catalysed by diaminobutyrate-2-oxoglutarate transaminase: M4S28_11520.
* 4-Maleylacetoacetate <=> 4-Fumarylacetoacetate (R03181, EC 5.2.1.2). Catalysed by maleylacetoacetate isomerase: maiA (M4S28_18640).
* Pantothenate <=> D-4'-Phosphopantothenate. ATP + Pantothenate <=> ADP + D-4'-Phosphopantothenate (R03018, EC 2.7.1.33). Catalysed by type I pantothenate kinase: coaA (M4S28_00430).
* Reduced FMN <=> FMN. Reduced FMN + NAD+ <=> FMN + NADH + H+ (R05705, EC 1.5.1.41). Catalysed by NAD(P)H-flavin reductase: fre (M4S28_00875).
* L-Xylulose 5-phosphate <=> L-Ribulose 5-phosphate. L-Ribulose 5-phosphate <=> L-Xylulose 5-phosphate (R03244, EC 5.1.3.22). Catalysed by L-ribulose-5-phosphate 3-epimerase: M4S28_19650.
* L-Arginine <=> N2-Succinyl-L-arginine. Succinyl-CoA + L-Arginine <=> CoA + N2-Succinyl-L-arginine (R00832, EC 2.3.1.109). Catalysed by arginine N-succinyltransferase: astA (M4S28_16220).
* N-Succinyl-L-glutamate 5-semialdehyde <=> N-Succinyl-L-glutamate. N-Succinyl-L-glutamate 5-semialdehyde + NAD+ + H2O <=> N-Succinyl-L-glutamate + NADH + H+ (R05049, EC 1.2.1.71). Catalysed by succinylglutamic semialdehyde dehydrogenase: astD (M4S28_16215).
* L-Serine <=> Pyruvate. L-Serine <=> Pyruvate + Ammonia (R00220, EC 4.3.1.19). Catalysed by threonine dehydratase: ilvA.
* 8-Amino-7-(carboxyamino)nonanoate <=> Dethiobiotin. 8-Amino-7-(carboxyamino)nonanoate + ATP <=> Dethiobiotin + ADP + Orthophosphate (R12934, EC 6.3.3.3). Catalysed by dethiobiotin synthetase: bioD.
* L-Glutamate + L-Cysteine <=> gamma-L-Glutamyl-L-cysteine. ATP + L-Glutamate + L-Cysteine <=> ADP + Orthophosphate + gamma-L-Glutamyl-L-cysteine (R00894, EC 6.3.2.2). Catalysed by glutamate---cysteine ligase: gshA (M4S28_14785), gshA (M4S28_19205).
* Decaprenol phosphate + UDP-N-acetyl-D-glucosamine <=> GlcNAc-pyrophosphoryldecaprenol. UDP-N-acetyl-D-glucosamine + Decaprenol phosphate <=> UMP + GlcNAc-pyrophosphoryldecaprenol (R12075, EC 2.7.8.35). Catalysed by UDP-GlcNAc:undecaprenyl-phosphate/decaprenyl-phosphate GlcNAc-1-phosphate transferase: wecA (M4S28_02385).
* 1D-myo-Inositol 3-phosphate <=> myo-Inositol. 1D-myo-Inositol 3-phosphate + H2O <=> myo-Inositol + Orthophosphate (R01187, EC 3.1.3.25). Catalysed by myo-inositol-1(or 4)-monophosphatase: suhB (M4S28_04185).
* [Protein]-S8-aminomethyldihydrolipoyllysine + Tetrahydrofolate <=> Dihydrolipoylprotein + 5,10-Methylenetetrahydrofolate + Ammonia (R04125, EC 2.1.2.10). Catalysed by glycine cleavage system T protein (aminomethyltransferase): gcvT.
* UDP-alpha-D-galactose <=> UDP-glucose. UDP-glucose <=> UDP-alpha-D-galactose (R00291, EC 5.1.3.2). Catalysed by UDP-glucose 4-epimerase: galE (M4S28_14030), galE (M4S28_23250).
* sn-Glycerol 3-phosphate <=> 1-Acyl-sn-glycerol 3-phosphate. sn-Glycerol 3-phosphate + Acyl-CoA <=> 1-Acyl-sn-glycerol 3-phosphate + CoA (R00851, EC 2.3.1.15). Catalysed by glycerol-3-phosphate O-acyltransferase: plsB (M4S28_00610).
* (S)-1-Pyrroline-5-carboxylate <=> L-Proline. L-Proline + NAD+ <=> (S)-1-Pyrroline-5-carboxylate + NADH + H+ (R01248, EC 1.5.1.2). Catalysed by pyrroline-5-carboxylate reductase: proC.
* 5-(2-Hydroxyethyl)-4-methylthiazole <=> 4-Methyl-5-(2-phosphooxyethyl)thiazole. ATP + 5-(2-Hydroxyethyl)-4-methylthiazole <=> ADP + 4-Methyl-5-(2-phosphooxyethyl)thiazole (R04448, EC 2.7.1.50). Catalysed by hydroxyethylthiazole kinase: thiM (M4S28_21305).
* alpha-D-Glucose 6-phosphate <=> D-Glucose 1-phosphate. D-Glucose 1-phosphate <=> alpha-D-Glucose 6-phosphate (R00959, EC 5.4.2.2). Catalysed by phosphoglucomutase: pgm.
* L-Arogenate <=> L-Phenylalanine. L-Arogenate <=> L-Phenylalanine + H2O + CO2 (R00691, EC 4.2.1.51). Catalysed by chorismate mutase / prephenate dehydratase: pheA.
* N-Acetyl-D-glucosamine <=> N-Acetyl-D-glucosamine 6-phosphate. ATP + N-Acetyl-D-glucosamine <=> ADP + N-Acetyl-D-glucosamine 6-phosphate (R01201, EC 2.7.1.59). Catalysed by N-acetylglucosamine kinase: nagK (M4S28_09575).
* 2-Oxoadipate <=> Glutaryl-CoA. 2-Oxoadipate + CoA + NAD+ <=> Glutaryl-CoA + CO2 + NADH + H+ (R01933, EC 1.2.1.-). Catalysed by 2-oxoglutarate dehydrogenase E2 component (dihydrolipoamide succinyltransferase): odhB (M4S28_13070).
* Cadaverine <=> N-Hydroxycadaverine. Cadaverine + FADH2 + Oxygen <=> N-Hydroxycadaverine + FAD + H2O (R13598, EC 1.14.13.-). Catalysed by putrescine/cadaverine/1,3-diaminopropane N-hydroxylase: angU (M4S28_25970).
* (3R)-3-Hydroxyoctadecanoyl-[acyl-carrier protein] <=> (2E)-Octadecenoyl-[acp]. (3R)-3-Hydroxyoctadecanoyl-[acyl-carrier protein] <=> (2E)-Octadecenoyl-[acp] + H2O (R07764, EC 2.3.1.-, 4.2.1.-). Catalysed by 3-hydroxyacyl-[acyl-carrier-protein] dehydratase: fabZ.
* CoA <=> Acyl-carrier protein. CoA + Apo-[acyl-carrier protein] <=> Adenosine 3',5'-bisphosphate + Acyl-carrier protein (R01625, EC 2.7.8.7). Catalysed by holo-[acyl-carrier protein] synthase: acpS (M4S28_15055).
* Pantetheine 4'-phosphate <=> Dephospho-CoA. Dephospho-CoA + H2O <=> Pantetheine 4'-phosphate + AMP (R03036, EC 3.6.1.9). Catalysed by nucleoside triphosphate diphosphatase: mazG (M4S28_15035).
* (S)-3-Hydroxybutanoyl-CoA <=> (R)-3-Hydroxybutanoyl-CoA (R03276, EC 5.1.2.3). Catalysed by 3-hydroxyacyl-CoA dehydrogenase / enoyl-CoA hydratase / 3-hydroxybutyryl-CoA epimerase: fadJ; 3-hydroxyacyl-CoA dehydrogenase / enoyl-CoA hydratase / 3-hydroxybutyryl-CoA epimerase / enoyl-CoA isomerase: fadB.
* Propanoyl-CoA <=> Propanoyl phosphate. Propanoyl-CoA + Orthophosphate <=> Propanoyl phosphate + CoA (R00921, EC 2.3.1.8). Catalysed by phosphate acetyltransferase: pta; phosphate acetyltransferase: pta.
* Propanoyl-CoA <=> 2-Methylacetoacetyl-CoA. Propanoyl-CoA + Acetyl-CoA <=> CoA + 2-Methylacetoacetyl-CoA (R00927, EC 2.3.1.16). Catalysed by acetyl-CoA acyltransferase: fadA, fadI.
* Fumarate <=> L-Aspartate. L-Aspartate <=> Fumarate + Ammonia (R00490, EC 4.3.1.1). Catalysed by aspartate ammonia-lyase: aspA (M4S28_00170).
* L-Glutamate <=> L-Glutamine. L-Glutamine + H2O <=> L-Glutamate + Ammonia (R00256, EC 3.5.1.2, 6.3.5.5). Catalysed by glutaminase: glsB (M4S28_15420); carbamoyl-phosphate synthase large subunit: carB; carbamoyl-phosphate synthase small subunit: carA.
* L-Glutamate <=> D-Glutamate (R00260, EC 5.1.1.3). Catalysed by glutamate racemase: murI (M4S28_00550).
* 2-Oxoglutarate <=> L-Glutamate. 2 L-Glutamate + NADP+ <=> L-Glutamine + 2-Oxoglutarate + NADPH + H+ (R00114, EC 1.4.1.13). Catalysed by glutamate synthase (NADPH) large chain: gltB; glutamate synthase (NADPH) small chain: M4S28_03635.
* L-Glutamate <=> (S)-1-Pyrroline-5-carboxylate. (S)-1-Pyrroline-5-carboxylate + NAD+ + 2 H2O <=> L-Glutamate + NADH + H+ (R00707, EC 1.2.1.88). Catalysed by RHH-type transcriptional regulator, proline utilization regulon repressor / proline dehydrogenase / delta 1-pyrroline-5-carboxylate dehydrogenase: putA.
* Glyoxylate <=> 2-Hydroxy-3-oxopropanoate. 2 Glyoxylate <=> 2-Hydroxy-3-oxopropanoate + CO2 (R00013, EC 4.1.1.47). Catalysed by tartronate-semialdehyde synthase: gcl (M4S28_17705).
* L-erythro-4-Hydroxyglutamate <=> L-1-Pyrroline-3-hydroxy-5-carboxylate. L-1-Pyrroline-3-hydroxy-5-carboxylate + NAD+ + 2 H2O <=> L-erythro-4-Hydroxyglutamate + NADH + H+ (R04444, EC 1.2.1.88). Catalysed by RHH-type transcriptional regulator, proline utilization regulon repressor / proline dehydrogenase / delta 1-pyrroline-5-carboxylate dehydrogenase: putA.
* L-erythro-4-Hydroxyglutamate <=> L-1-Pyrroline-3-hydroxy-5-carboxylate. L-1-Pyrroline-3-hydroxy-5-carboxylate + NADP+ + 2 H2O <=> L-erythro-4-Hydroxyglutamate + NADPH + H+ (R04445, EC 1.2.1.88). Catalysed by RHH-type transcriptional regulator, proline utilization regulon repressor / proline dehydrogenase / delta 1-pyrroline-5-carboxylate dehydrogenase: putA.
* L-erythro-4-Hydroxyglutamate <=> L-4-Hydroxyglutamate semialdehyde. L-erythro-4-Hydroxyglutamate + NADH + H+ <=> L-4-Hydroxyglutamate semialdehyde + NAD+ + H2O (R05051, EC 1.2.1.88). Catalysed by RHH-type transcriptional regulator, proline utilization regulon repressor / proline dehydrogenase / delta 1-pyrroline-5-carboxylate dehydrogenase: putA.
* L-Serine + Glyoxylate <=> Glycine + Hydroxypyruvate. L-Serine + Pyruvate <=> Hydroxypyruvate + L-Alanine (R00585, EC 2.6.1.51). Catalysed by alanine-glyoxylate transaminase / serine-glyoxylate transaminase / serine-pyruvate transaminase: M4S28_02875.
* Hydroxypyruvate <=> 2-Hydroxy-3-oxopropanoate (R01394, EC 5.3.1.22). Catalysed by hydroxypyruvate isomerase: hyi (M4S28_17700).
* Glycine <=> L-Threonine. L-Threonine <=> Glycine + Acetaldehyde (R00751, EC 4.1.2.48). Catalysed by threonine aldolase: ltaE (M4S28_22735).
* L-Threonine <=> L-2-Amino-3-oxobutanoic acid. L-Threonine + NAD+ <=> L-2-Amino-3-oxobutanoic acid + NADH + H+ (R01465, EC 1.1.1.103). Catalysed by threonine 3-dehydrogenase: tdh (M4S28_24720).
* Ammonia <=> Hydroxylamine. Ammonia + NAD+ + H2O <=> Hydroxylamine + NADH + H+ (R00143, EC 1.7.99.1). Catalysed by hydroxylamine reductase: hcp (M4S28_25185).
* Pyruvate <=> (S)-Lactate. (S)-Lactate + 2 Ferricytochrome c <=> Pyruvate + 2 Ferrocytochrome c + 2 H+ (R00196, EC 1.1.2.3). Catalysed by L-lactate dehydrogenase (cytochrome): lldD (M4S28_18005).
* Acetate <=> Acetyl adenylate. ATP + Acetate <=> Diphosphate + Acetyl adenylate (R00316, EC 6.2.1.1). Catalysed by acetyl-CoA synthetase: acs.
* Acetyl adenylate <=> Acetyl-CoA. Acetyl adenylate + CoA <=> AMP + Acetyl-CoA (R00236, EC 6.2.1.1). Catalysed by acetyl-CoA synthetase: acs.
* Acetyl phosphate <=> Acetate. Acetyl phosphate + H2O <=> Acetate + Orthophosphate (R00317, EC 3.6.1.7). Catalysed by acylphosphatase: yccX (M4S28_10315).
* Pyruvate <=> Acetyl-CoA. Pyruvate + CoA + NAD+ <=> Acetyl-CoA + CO2 + NADH + H+ (R00209, EC 1.2.1.104). Catalysed by pyruvate dehydrogenase E1 component: aceE (M4S28_14680); pyruvate dehydrogenase E2 component (dihydrolipoyllysine-residue acetyltransferase): aceF (M4S28_14675).
* Pyruvate <=> Acetyl-CoA. Acetyl-CoA + Formate <=> CoA + Pyruvate (R00212, EC 2.3.1.54). Catalysed by formate C-acetyltransferase: pflB (M4S28_12135).
* Sulfoacetaldehyde <=> Acetyl phosphate. Sulfoacetaldehyde + Orthophosphate <=> Acetyl phosphate + Sulfite (R05651, EC 2.3.3.15). Catalysed by sulfoacetaldehyde acetyltransferase: xsc (M4S28_20325).
* Phosphoenolpyruvate <=> Pyruvate. Nucleoside triphosphate + Pyruvate <=> NDP + Phosphoenolpyruvate (R02320, EC 2.7.1.40). Catalysed by pyruvate kinase: pykF, pyk.
* Oxaloacetate <=> Pyruvate. Oxaloacetate + 2 Sodium cation <=> Pyruvate + CO2 + 2 Sodium cation (R12212, EC 7.2.4.2). Catalysed by oxaloacetate decarboxylase (Na+ extruding) subunit alpha: oadA (M4S28_14810).
* 2-Oxoglutarate <=> Succinyl-CoA. 2-Oxoglutarate + CoA + NAD+ <=> Succinyl-CoA + CO2 + NADH + H+ (R08549, EC 1.2.1.105). Catalysed by 2-oxoglutarate dehydrogenase E1 component: sucA (M4S28_13075); 2-oxoglutarate dehydrogenase E2 component (dihydrolipoamide succinyltransferase): odhB.
* D-Glutamate <=> D-Glutamine. D-Glutamine + H2O <=> D-Glutamate + Ammonia (R01579, EC 3.5.1.2). Catalysed by glutaminase: glsB.
* 2-Methylprop-2-enoyl-CoA <=> (S)-3-Hydroxyisobutyryl-CoA. 2-Methylprop-2-enoyl-CoA + H2O <=> (S)-3-Hydroxyisobutyryl-CoA (R04224, EC 4.2.1.17). Catalysed by 3-hydroxyacyl-CoA dehydrogenase / enoyl-CoA hydratase / 3-hydroxybutyryl-CoA epimerase: fadJ; 3-hydroxyacyl-CoA dehydrogenase / enoyl-CoA hydratase / 3-hydroxybutyryl-CoA epimerase / enoyl-CoA isomerase: fadB.
* L-Phenylalanine <=> L-Tyrosine. Tetrahydrobiopterin + L-Phenylalanine + Oxygen <=> Dihydrobiopterin + L-Tyrosine + H2O (R01795, EC 1.14.16.1). Catalysed by phenylalanine-4-hydroxylase: phhA (M4S28_18625).
* Mandelonitrile <=> Prunasin. Prunasin + H2O <=> Mandelonitrile + D-Glucose (R02558, EC 3.2.1.21). Catalysed by beta-glucosidase: bglX (M4S28_07145).
* Prunasin <=> Amygdalin. Prunasin + D-Glucose <=> Amygdalin + H2O (R02985, EC 3.2.1.21). Catalysed by beta-glucosidase: bglX.
* Quercetin <=> Isoquercitrin. Isoquercitrin + H2O <=> Quercetin + beta-D-Glucose (R13065, EC 3.2.1.21). Catalysed by beta-glucosidase: bglX.
* Itaconate <=> Itaconyl-CoA. ATP + Itaconate + CoA <=> ADP + Orthophosphate + Itaconyl-CoA (R02404, EC 6.2.1.5). Catalysed by succinyl-CoA synthetase alpha subunit: sucD; succinyl-CoA synthetase beta subunit: sucC.
* Glycerone phosphate <=> Methylglyoxal. Glycerone phosphate <=> Methylglyoxal + Orthophosphate (R01016, EC 4.2.3.3). Catalysed by methylglyoxal synthase: M4S28_24580.
* GTP <=> GMP. GTP + H2O <=> GMP + Diphosphate (R00426, EC 3.6.1.9). Catalysed by nucleoside triphosphate diphosphatase: mazG.
* GTP <=> Guanosine 3'-diphosphate 5'-triphosphate. ATP + GTP <=> AMP + Guanosine 3'-diphosphate 5'-triphosphate (R00429, EC 2.7.6.5). Catalysed by GTP pyrophosphokinase: relA (M4S28_15040); GTP diphosphokinase / guanosine-3',5'-bis(diphosphate) 3'-diphosphatase: spoT (M4S28_02040).
* Guanosine 3'-diphosphate 5'-triphosphate <=> Guanosine 3',5'-bis(diphosphate). Guanosine 3'-diphosphate 5'-triphosphate + H2O <=> Guanosine 3',5'-bis(diphosphate) + Orthophosphate (R03409, EC 3.6.1.11, 3.6.1.40). Catalysed by exopolyphosphatase / guanosine-5'-triphosphate,3'-diphosphate pyrophosphatase: gppA (M4S28_00910), ppx (M4S28_04090).
* Guanosine 3',5'-bis(diphosphate) <=> GDP. Guanosine 3',5'-bis(diphosphate) + H2O <=> GDP + Diphosphate (R00336, EC 3.1.7.2). Catalysed by GTP diphosphokinase / guanosine-3',5'-bis(diphosphate) 3'-diphosphatase: spoT.
* GDP <=> GTP. GTP + Pyruvate <=> GDP + Phosphoenolpyruvate (R00430, EC 2.7.1.40). Catalysed by pyruvate kinase: pykF, pyk.
* Guanine <=> GMP. GMP + Diphosphate <=> Guanine + 5-Phospho-alpha-D-ribose 1-diphosphate (R01229, EC 2.4.2.22, 2.4.2.8). Catalysed by hypoxanthine phosphoribosyltransferase: hpt (M4S28_14660); xanthine phosphoribosyltransferase: tet(34) (M4S28_13960).
* Xanthine <=> Xanthosine 5'-phosphate. Xanthosine 5'-phosphate + Diphosphate <=> Xanthine + 5-Phospho-alpha-D-ribose 1-diphosphate (R02142, EC 2.4.2.22, 2.4.2.8). Catalysed by hypoxanthine phosphoribosyltransferase: hpt; xanthine phosphoribosyltransferase: tet(34).
* Xanthosine 5'-phosphate <=> Xanthosine. Xanthosine 5'-phosphate + H2O <=> Xanthosine + Orthophosphate (R02719, EC 3.1.3.5). Catalysed by 5'/3'-nucleotidase: surE; 5'-nucleotidase / UDP-sugar diphosphatase: ushA.
* Xanthosine <=> Xanthine. Xanthosine + Orthophosphate <=> Xanthine + alpha-D-Ribose 1-phosphate (R02297, EC 2.4.2.1). Catalysed by purine-nucleoside phosphorylase: deoD.
* Deoxyguanosine <=> dGMP. dGMP + H2O <=> Deoxyguanosine + Orthophosphate (R01968, EC 3.1.3.5, 3.1.3.89). Catalysed by 5'/3'-nucleotidase: surE; 5'-deoxynucleotidase: yfbR (M4S28_05725); 5'-nucleotidase / UDP-sugar diphosphatase: ushA.
* Deoxyguanosine <=> Guanine. Deoxyguanosine + Orthophosphate <=> Guanine + 2-Deoxy-D-ribose 1-phosphate (R01969, EC 2.4.2.1). Catalysed by purine-nucleoside phosphorylase: deoD.
* GTP <=> dGTP. GTP + Formate <=> dGTP + CO2 + H2O (R11633, EC 1.1.98.6). Catalysed by ribonucleoside-triphosphate reductase (formate): nrdD (M4S28_23045).
* Dihydrofolate <=> Folate. Dihydrofolate + NAD+ <=> Folate + NADH + H+ (R02235, EC 1.5.1.3). Catalysed by dihydrofolate reductase: folA.
* Folate <=> Tetrahydrofolate. Tetrahydrofolate + 2 NAD+ <=> Folate + 2 NADH + 2 H+ (R00937, EC 1.5.1.3). Catalysed by dihydrofolate reductase: folA.
* Tetrahydrofolate <=> 10-Formyltetrahydrofolate. 10-Formyltetrahydrofolate + H2O <=> Formate + Tetrahydrofolate (R00944, EC 3.5.1.10). Catalysed by formyltetrahydrofolate deformylase: purU (M4S28_13000).
* Tetrahydrofolate <=> 10-Formyltetrahydrofolate. L-Methionyl-tRNA + 10-Formyltetrahydrofolate <=> Tetrahydrofolate + N-Formylmethionyl-tRNA (R03940, EC 2.1.2.9). Catalysed by methionyl-tRNA formyltransferase: fmt (M4S28_01140).
* Tetrahydrofolate <=> 5,10-Methenyltetrahydrofolate. 5'-Phosphoribosylglycinamide + 5,10-Methenyltetrahydrofolate + H2O <=> 5'-Phosphoribosyl-N-formylglycinamide + Tetrahydrofolate (R04326, EC 2.1.2.2). Catalysed by phosphoribosylglycinamide formyltransferase 1: purN.
* Folate <=> Tetrahydrofolate. Tetrahydrofolate + 2 NADP+ <=> Folate + 2 NADPH + 2 H+ (R00940, EC 1.5.1.3). Catalysed by dihydrofolate reductase: folA.
* Dihydrofolate <=> Folate. Dihydrofolate + NADP+ <=> Folate + NADPH + H+ (R02236, EC 1.5.1.3). Catalysed by dihydrofolate reductase: folA.
* Thiosulfate <=> Sulfite. Thiosulfate + Cyanide ion <=> Sulfite + Thiocyanate (R01931, EC 2.8.1.1). Catalysed by thiosulfate sulfurtransferase: glpE (M4S28_00635).
* P1,P4-Bis(5'-adenosyl)tetraphosphate <=> ADP. P1,P4-Bis(5'-adenosyl)tetraphosphate + H2O <=> 2 ADP (R00125, EC 3.6.1.41). Catalysed by bis(5'-nucleosyl)-tetraphosphatase (symmetrical): apaH (M4S28_03120).
* AMP <=> Adenine. AMP + H2O <=> Adenine + D-Ribose 5-phosphate (R00182, EC 3.2.2.4). Catalysed by pyrimidine/purine-5'-nucleotide nucleosidase: ppnN (M4S28_13830).
* Adenosine <=> Adenine. Adenosine + Orthophosphate <=> Adenine + alpha-D-Ribose 1-phosphate (R01561, EC 2.4.2.1). Catalysed by purine-nucleoside phosphorylase: deoD.
* AMP <=> Adenine. AMP + Diphosphate <=> Adenine + 5-Phospho-alpha-D-ribose 1-diphosphate (R00190, EC 2.4.2.7). Catalysed by adenine phosphoribosyltransferase: apt (M4S28_12805).
* ATP <=> AMP. ATP + H2O <=> AMP + Diphosphate (R00087, EC 3.6.1.9). Catalysed by nucleoside triphosphate diphosphatase: mazG.
* dATP <=> dADP. dATP + Pyruvate <=> dADP + Phosphoenolpyruvate (R01138, EC 2.7.1.40). Catalysed by pyruvate kinase: pykF, pyk.
* dAMP <=> Deoxyadenosine. dAMP + H2O <=> Deoxyadenosine + Orthophosphate (R02088, EC 3.1.3.5, 3.1.3.89). Catalysed by 5'/3'-nucleotidase: surE; 5'-deoxynucleotidase: yfbR; 5'-nucleotidase / UDP-sugar diphosphatase: ushA.
* Deoxyadenosine <=> Deoxyinosine. Deoxyadenosine + H2O <=> Deoxyinosine + Ammonia (R02556, EC 3.5.4.4). Catalysed by adenosine deaminase: add.
* Deoxyadenosine <=> Adenine. Deoxyadenosine + Orthophosphate <=> Adenine + 2-Deoxy-D-ribose 1-phosphate (R02557, EC 2.4.2.1). Catalysed by purine-nucleoside phosphorylase: deoD.
* ATP <=> dATP. ATP + Formate <=> dATP + CO2 + H2O (R11634, EC 1.1.98.6). Catalysed by ribonucleoside-triphosphate reductase (formate): nrdD.
* Dimethyl sulfide <=> Dimethyl sulfoxide. Dimethyl sulfide + Menaquinone + H2O <=> Dimethyl sulfoxide + Menaquinol (R09501, EC 1.8.5.3). Catalysed by anaerobic dimethyl sulfoxide reductase subunit B: dmsB (M4S28_11485).
* Cob(I)yrinate a,c diamide <=> Adenosyl cobyrinate a,c diamide. Cob(I)yrinate a,c diamide + ATP <=> Adenosyl cobyrinate a,c diamide + Triphosphate (R05220, EC 2.5.1.17). Catalysed by cob(I)alamin adenosyltransferase: cobO.
* 1-(5'-Phosphoribosyl)-5-amino-4-imidazolecarboxamide <=> 5-Amino-4-imidazolecarboxyamide. 1-(5'-Phosphoribosyl)-5-amino-4-imidazolecarboxamide + Diphosphate <=> 5-Amino-4-imidazolecarboxyamide + 5-Phospho-alpha-D-ribose 1-diphosphate (R04378, EC 2.4.2.7). Catalysed by adenine phosphoribosyltransferase: apt.
* Hypoxanthine <=> Deoxyinosine. Deoxyinosine + Orthophosphate <=> Hypoxanthine + 2-Deoxy-D-ribose 1-phosphate (R02748, EC 2.4.2.1). Catalysed by purine-nucleoside phosphorylase: deoD.
* IMP <=> Hypoxanthine. IMP + Diphosphate <=> Hypoxanthine + 5-Phospho-alpha-D-ribose 1-diphosphate (R01132, EC 2.4.2.8). Catalysed by hypoxanthine phosphoribosyltransferase: hpt.
* Dimethylallyl diphosphate <=> tRNA containing 6-isopentenyladenosine. Dimethylallyl diphosphate + tRNA adenine <=> Diphosphate + tRNA containing 6-isopentenyladenosine (R01122, EC 2.5.1.75). Catalysed by tRNA dimethylallyltransferase: miaA (M4S28_02625).
* 2-Oxobutanoate <=> Propanoyl-CoA. 2-Oxobutanoate + CoA <=> Propanoyl-CoA + Formate (R06987, EC 2.3.1.54). Catalysed by formate C-acetyltransferase: pflB.
* D-Fructose 1-phosphate <=> Glycerone phosphate. D-Fructose 1-phosphate <=> Glycerone phosphate + D-Glyceraldehyde (R02568, EC 4.1.2.13). Catalysed by fructose-bisphosphate aldolase, class II: fbaA.
* D-Fructose 1-phosphate <=> D-Fructose 1,6-bisphosphate. ATP + D-Fructose 1-phosphate <=> ADP + D-Fructose 1,6-bisphosphate (R13203, EC 2.7.1.56). Catalysed by 1-phosphofructokinase: pfkB (M4S28_24475).
* D-Fructose <=> D-Fructose 1-phosphate. Protein N(pi)-phospho-L-histidine + D-Fructose <=> Protein histidine + D-Fructose 1-phosphate (R03232, EC 2.7.1.202). Catalysed by fructose PTS system EIIB component: M4S28_17080.
* alpha-D-Glucose 6-phosphate <=> alpha-D-Glucose. Protein N(pi)-phospho-L-histidine + D-Glucose <=> Protein histidine + alpha-D-Glucose 6-phosphate (R02738, EC 2.7.1.199). Catalysed by sugar PTS system EIIA component: crr (M4S28_13320); glucose PTS system EIICB or EIICBA component: ptsG (M4S28_12235).
* CTP <=> CMP. CTP + H2O <=> CMP + Diphosphate (R00515, EC 3.6.1.9). Catalysed by nucleoside triphosphate diphosphatase: mazG.
* CMP <=> Cytosine. CMP + H2O <=> Cytosine + D-Ribose 5-phosphate (R00510, EC 3.2.2.10). Catalysed by pyrimidine/purine-5'-nucleotide nucleosidase: ppnN.
* CMP <=> Cytidine. CMP + H2O <=> Cytidine + Orthophosphate (R00511, EC 3.1.3.5, 3.1.3.-). Catalysed by 5'/3'-nucleotidase: surE; pyrimidine 5'-nucleotidase: yjjG (M4S28_24655); 5'-nucleotidase / UDP-sugar diphosphatase: ushA.
* Cytidine <=> Uridine. Cytidine + H2O <=> Uridine + Ammonia (R01878, EC 3.5.4.5). Catalysed by cytidine deaminase: cdd (M4S28_08270).
* CMP <=> Cytidine. ATP + Cytidine <=> ADP + CMP (R00513, EC 2.7.1.48). Catalysed by uridine kinase: udk (M4S28_12345).
* CMP <=> Cytidine. UTP + Cytidine <=> UDP + CMP (R00516). Catalysed by uridine kinase: udk.
* CMP <=> Cytidine. GTP + Cytidine <=> GDP + CMP (R00517, EC 2.7.1.48). Catalysed by uridine kinase: udk.
* CMP <=> Cytidine. dATP + Cytidine <=> dADP + CMP (R01548). Catalysed by uridine kinase: udk.
* CMP <=> Cytidine. dGTP + Cytidine <=> dGDP + CMP (R02091). Catalysed by uridine kinase: udk.
* CMP <=> Cytidine. dCTP + Cytidine <=> dCDP + CMP (R02371). Catalysed by uridine kinase: udk.
* CMP <=> Cytidine. dUTP + Cytidine <=> dUDP + CMP (R02372). Catalysed by uridine kinase: udk.
* CDP <=> CMP. ATP + CMP <=> ADP + CDP (R00512, EC 2.7.4.25). Catalysed by CMP/dCMP kinase: cmk (M4S28_06505).
* dUDP <=> dUMP. ATP + dUMP <=> ADP + dUDP (R02098, EC 2.7.4.9). Catalysed by dTMP kinase: tmk.
* dUTP <=> UTP. UTP + Formate <=> dUTP + CO2 + H2O (R11635, EC 1.1.98.6). Catalysed by ribonucleoside-triphosphate reductase (formate): nrdD.
* CTP <=> dCTP. CTP + Formate <=> dCTP + CO2 + H2O (R11636, EC 1.1.98.6). Catalysed by ribonucleoside-triphosphate reductase (formate): nrdD.
* L-Serine <=> 5,10-Methylenetetrahydromethanopterin. L-Serine + 5,6,7,8-Tetrahydromethanopterin <=> 5,10-Methylenetetrahydromethanopterin + Glycine + H2O (R09099, EC 2.1.2.1). Catalysed by glycine hydroxymethyltransferase: M4S28_13720.
* Chitobiose <=> N-Acetyl-D-glucosamine. Chitobiose + H2O <=> 2 N-Acetyl-D-glucosamine (R00022, EC 3.2.1.52). Catalysed by beta-N-acetylhexosaminidase: nagZ (M4S28_03935).
* Uroporphyrinogen I <=> Coproporphyrinogen I. Uroporphyrinogen I <=> Coproporphyrinogen I + 4 CO2 (R04972, EC 4.1.1.37). Catalysed by uroporphyrinogen decarboxylase: hemE.
* Heme <=> Heme O. Heme + H2O + trans,trans-Farnesyl diphosphate <=> Heme O + Diphosphate (R07411, EC 2.5.1.141). Catalysed by heme o synthase: cyoE (M4S28_06285), cyoE (M4S28_25045).
* Hydroxyproline <=> L-1-Pyrroline-3-hydroxy-5-carboxylate. Hydroxyproline + NAD+ <=> L-1-Pyrroline-3-hydroxy-5-carboxylate + NADH + H+ (R03291, EC 1.5.1.2). Catalysed by pyrroline-5-carboxylate reductase: proC.
* Hydroxyproline <=> L-1-Pyrroline-3-hydroxy-5-carboxylate. Hydroxyproline + NADP+ <=> L-1-Pyrroline-3-hydroxy-5-carboxylate + NADPH + H+ (R03293, EC 1.5.1.2). Catalysed by pyrroline-5-carboxylate reductase: proC.
* alpha-D-Ribose 1-phosphate <=> D-Ribose 5-phosphate (R01057, EC 5.4.2.2, 5.4.2.7). Catalysed by phosphoglucomutase: pgm; phosphopentomutase: M4S28_14265.
* UMP <=> UTP. UTP + H2O <=> UMP + Diphosphate (R00662, EC 3.6.1.9). Catalysed by nucleoside triphosphate diphosphatase: mazG.
* UMP <=> Uridine. UMP + H2O <=> Uridine + Orthophosphate (R00963, EC 3.1.3.5, 3.1.3.-). Catalysed by 5'/3'-nucleotidase: surE; pyrimidine 5'-nucleotidase: yjjG; 5'-nucleotidase / UDP-sugar diphosphatase: ushA.
* UMP <=> Uracil. UMP + Diphosphate <=> Uracil + 5-Phospho-alpha-D-ribose 1-diphosphate (R00966, EC 2.4.2.9). Catalysed by uracil phosphoribosyltransferase: upp (M4S28_13440).
* UMP <=> Uridine. UTP + Uridine <=> UDP + UMP (R00967). Catalysed by uridine kinase: udk.
* UMP <=> Uridine. GTP + Uridine <=> GDP + UMP (R00968, EC 2.7.1.48). Catalysed by uridine kinase: udk.
* UMP <=> Uridine. ITP + Uridine <=> IDP + UMP (R00970). Catalysed by uridine kinase: udk.
* UMP <=> Uridine. dGTP + Uridine <=> dGDP + UMP (R01880). Catalysed by uridine kinase: udk.
* UMP <=> Uridine. dTTP + Uridine <=> dTDP + UMP (R02097). Catalysed by uridine kinase: udk.
* UMP <=> Uridine. dCTP + Uridine <=> dCDP + UMP (R02327). Catalysed by uridine kinase: udk.
* UMP <=> Uridine. dUTP + Uridine <=> dUDP + UMP (R02332). Catalysed by uridine kinase: udk.
* UMP <=> Uracil. UMP + H2O <=> Uracil + D-Ribose 5-phosphate (R12955, EC 3.2.2.10). Catalysed by pyrimidine/purine-5'-nucleotide nucleosidase: ppnN.
* Riboflavin <=> FMN. FMN + H2O <=> Riboflavin + Orthophosphate (R00548, EC 3.1.3.102). Catalysed by FMN hydrolase / 5-amino-6-(5-phospho-D-ribitylamino)uracil phosphatase: yigB.
* Inositol 1-phosphate <=> myo-Inositol. Inositol 1-phosphate + H2O <=> myo-Inositol + Orthophosphate (R01185, EC 3.1.3.25). Catalysed by myo-inositol-1(or 4)-monophosphatase: suhB.
* 2-Polyprenyl-6-methoxyphenol <=> 2-Polyprenyl-6-methoxy-1,4-benzoquinone. 2-Polyprenyl-6-methoxyphenol + Oxygen <=> 2-Polyprenyl-6-methoxy-1,4-benzoquinone + H2O (R08773, EC 1.14.13.-). Catalysed by 2-octaprenyl-6-methoxyphenol hydroxylase: ubiH.
* Links Ubiquinol and Ubiquinone. 2 Ubiquinol + Oxygen + 8 H+ <=> 2 Ubiquinone + 2 H2O + 8 H+ (R11335, EC 7.1.1.3). Catalysed by cytochrome o ubiquinol oxidase subunit I: cyoB (M4S28_06270).

This pathway is Metabolic pathways - Vibrio sp. J383.
KEGG pathway viz01100
